Cylindrospermopsis_SEED_model (TZhang-ui/cyanobacteria-thermal-boundaries): very long chain fatty acid biosynthesis II
Organism: an organism or community that the file does not name
3 reactions.
The model file names no subsystems; reactions are grouped by the subsystem or pathway that their identifiers have in BiGG, VMH, KEGG or MetaCyc, so a group may be only a fragment of its pathway.

reaction | equation | compartment | EC | gene rule | PMID
3-oxo-arachidoyl-CoA synthase | H+ + Malonyl-CoA + strcoa -> CoA + CO2 + 3-ketoicosanoyl-CoA(4-) | cytosol_0 | 2.3.1.199 | unknown gene | -
3-oxo-arachidoyl-CoA reductase | 3-ketoicosanoyl-CoA(4-) + H+ + NADPH <-> (3R)-3-hydroxy-arachidoyl-CoA + NADP | cytosol_0 | 1.1.1.330 | unknown gene | -
trans-arachidon-2-enoyl-CoA reductase | (2E)-arachidoenoyl-CoA + H+ + NADPH -> Icosanoyl-CoA + NADP | cytosol_0 | 1.3.1.93 | unknown gene | -